AGORA2 Klebsiella pneumoniae subsp pneumoniae ST512 K30BO: Tyrosine metabolism
Organism: Klebsiella pneumoniae subsp pneumoniae ST512 K30BO
19 reactions and 46 genes.
Reactions are grouped by the subsystem they have in other AGORA2 strains.

1. 3, 4-Dihydroxyphenylethyleneglycol:NAD+ Oxidoreductase, EC 1.1.1.1
   3,4-Dihydroxymandelaldehyde + H+ + NADH ⇌ 3,4-Dihydroxyphenylethyleneglycol + NAD+  (cytoplasm)
   Genes: WP_004151164.1 or BN18_RS11885 or WP_032457613.1 or WP_002904422.1 or BN18_RS26360 or BN18_RS00010 or BN18_RS04760 or BN18_RS18030 or WP_002886990.1 or WP_002901714.1 or WP_002901258.1

2. 3-Hydroxyphenylacetate,NADH:oxygen oxidoreductase (3-hydroxylating), EC 1.14.13.3
   3-Hydroxyphenylacetate + H+ + NADH + O2 → (3,4-dihydroxyphenyl)acetate + H2O + NAD+  (cytoplasm)
   Genes: WP_002887467.1 or BN18_RS17250

3. 3,4-dihydroxyphenylacetate 2,3-dioxygenase, EC 1.13.11.15
   (3,4-dihydroxyphenyl)acetate + O2 → 5-Carboxymethyl-2-hydroxymuconate semialdehyde + H+  (cytoplasm)
   Genes: WP_002887492.1 or BN18_RS21240 or WP_002887492.1 or BN18_RS21240

4. 4 carboxy 2 hydroxymuconate 6 semialdehyde dehydrogenase, EC 1.1.1.312
   5-Carboxymethyl-2-hydroxymuconate semialdehyde + H2O + NAD+ → 5-Carboxymethyl-2-hydroxymuconate + 2 H+ + NADH  (cytoplasm)
   Genes: BN18_RS21235 or WP_002887494.1

5. 5 carboxymethyl 2 hydroxymuconate delta isomerase, EC 5.3.3.10
   5-Carboxymethyl-2-hydroxymuconate ⇌ 5-Carboxy-2-oxohept-3-enedioate  (cytoplasm)
   Genes: BN18_RS21245

6. 5 carboxy 2 oxohept 3 enedioate decarboxylation, EC 4.1.1.68
   5-Carboxy-2-oxohept-3-enedioate + H+ → 2-Hydroxyhepta-2-4-dienedioate + CO2  (cytoplasm)
   Genes: BN18_RS21230 or BN18_RS21225

7. 2-hydroxyhepta-2,4-diene-1,7-dioate isomerase, EC 4.1.1.68
   2-Hydroxyhepta-2-4-dienedioate ⇌ 2-Oxohept-3-ene-1,7-dioate  (cytoplasm)
   Genes: BN18_RS21225 or WP_002887500.1 or WP_002887498.1 or BN18_RS21230

8. 2-oxo-hept-3-ene-1,7-dioate hydratase, EC 4.2.1.-
   2-Oxohept-3-ene-1,7-dioate + H2O → 2,4-Dihydroxyhept-2-enedioate  (cytoplasm)
   Genes: BN18_RS21250 or WP_002887487.1

9. Methylamine Oxidase, EC 1.4.3.6
   H2O + methylammonium + O2 → formaldehyde + Hydrogen peroxide + Ammonium  (cytoplasm)

10. 3-Maleylpyruvate cis-trans-isomerase
   Maleylpyruvate ⇌ 3-Fumarylpyruvate  (cytoplasm)
   Genes: WP_002891856.1 or WP_002920140.1

11. prephenate dehydrogenase, EC 1.3.1.12
   NAD+ + Prephenate → 3-(4-hydroxyphenyl)pyruvate + CO2 + NADH  (cytoplasm)
   Genes: BN18_RS05725

12. 4-Hydroxyphenylpyruvate:Oxygen Oxidoreductase, EC 1.13.11.27
   3-(4-hydroxyphenyl)pyruvate + O2 → CO2 + homogentisate  (cytoplasm)
   Genes: BN18_RS24695 or BN18_RS24695

13. 4-Hydroxyphenylpyruvate:oxygen oxidoreductase (decarboxylating)
   2 3-(4-hydroxyphenyl)pyruvate + O2 → 2 4-hydroxyphenylacetate + 2 CO2  (cytoplasm)
   Genes: WP_004219172.1

14. 4-hydroxyphenylacetate,nadh[c]:oxygen oxidoreductase (3-hydroxylating), EC 1.14.13.3
   4-hydroxyphenylacetate + H+ + NADH + O2 → (3,4-dihydroxyphenyl)acetate + H2O + NAD+  (cytoplasm)
   Genes: BN18_RS17250 or WP_002887467.1

15. Tyrosine Transaminase, EC 2.6.1.1, 2.6.1.5, 2.6.1.57, 2.6.1.9
   2-Oxoglutarate + L-tyrosine ⇌ 3-(4-hydroxyphenyl)pyruvate + L-glutamate  (cytoplasm)
   Genes: BN18_RS15135 or BN18_RS18160 or BN18_RS15130 or BN18_RS10245 or BN18_RS22290 or BN18_RS10760 or BN18_RS22270 or ((WP_002912220.1 or BN18_RS14755) and unknown gene)

16. PrephenateNADP+ oxidoreductase(decarboxylating), EC 1.3.1.13
   NADP+ + Prephenate → 3-(4-hydroxyphenyl)pyruvate + CO2 + NADPH  (cytoplasm)
   Genes: BN18_RS05725

17. ATP:[protein]-L-tyrosine O-phosphotransferase (receptor-type)
   ATP + H+ + Protein tyrosine ⇌ Protein Tyrosine Phosphate + ADP  (cytoplasm)
   Genes: WP_004150925.1 or WP_002888340.1 or WP_002917727.1 or WP_004141189.1 or WP_004152838.1

18. Catechol O-Methyltransferase, EC 2.1.1.6
   S-Adenosyl-L-methionine + Tyramine → N-methyltyraminium + S-Adenosyl-L-homocysteine + H+  (cytoplasm)
   Genes: BN18_RS27730 or BN18_RS09785

19. Tyramine:Oxygen Oxidoreductase (Deaminating) (Flavin-Containing) (Cytosol), EC 1.4.3.21, 1.4.3.4, 1.4.9.2, 1.4.99.4
   H2O + O2 + Tyramine → (4-hydroxyphenyl)acetaldehyde + Hydrogen peroxide + Ammonium  (cytoplasm)
   Genes: BN18_RS03875

Genes: WP_004151164.1, BN18_RS11885, WP_032457613.1, WP_002904422.1, BN18_RS26360, BN18_RS00010, BN18_RS04760, BN18_RS18030, WP_002886990.1, WP_002901714.1, WP_002901258.1, BN18_RS24695, WP_004219172.1, WP_002887467.1, BN18_RS17250, BN18_RS21235, WP_002887494.1, BN18_RS21230, BN18_RS21225, BN18_RS21245, WP_002887492.1, BN18_RS21240, WP_002887500.1, WP_002887498.1, WP_002891856.1, WP_002920140.1, BN18_RS21250, WP_002887487.1, BN18_RS05725, WP_004150925.1, WP_002888340.1, WP_002917727.1, WP_004141189.1, WP_004152838.1, BN18_RS27730, BN18_RS09785, BN18_RS03875, BN18_RS15135, BN18_RS18160, BN18_RS15130, BN18_RS10245, BN18_RS22290, BN18_RS10760, BN18_RS22270, WP_002912220.1, BN18_RS14755